Riboflavin metabolism in Arabidopsis thaliana
Subsystem of Model Exported from COBRA Toolbox (emilpaulitz/PCM), a genome-scale metabolic model of Arabidopsis thaliana. It holds 12 reactions and 3 genes.

1. GTP 7,8-8,9-dihydrolase (diphosphate-forming) (R00425), EC 3.5.4.25
   4 H2O, water + Guanosine triphosphate <-> 2 Orthophosphate + Formate + H+, proton + 2,5-Diamino-6-(5-phospho-D-ribosylamino)pyrimidin-4(3H)-one  (chloroplast)

2. 5-amino-6-(5-phospho-D-ribitylamino)uracil phosphohydrolase (R07280), EC 3.1.3.104
   H2O, water + 5-Amino-6-(5'-phospho-D-ribitylamino)uracil <-> Orthophosphate + 2 H+, proton + 5-Amino-6-(1-D-ribitylamino)uracil  (chloroplast)

3. D-ribulose 5-phosphate formate-lyase (L-3,4-dihydroxybutan-2-one 4-phosphate-forming) (R07281), EC 4.1.99.12
   H+, proton + Ribulose 5-phosphate -> Formate + L-3,4-Dihydroxybutan-2-one 4-phosphate  (chloroplast)
   Genes: EZV62_014715

4. lumazine synthase; 2.5.1.78 (R04457)
   5-Amino-6-(1-D-ribitylamino)uracil + L-3,4-Dihydroxybutan-2-one 4-phosphate <-> 2 H2O, water + Orthophosphate + 2 H+, proton + 6,7-Dimethyl-8-(D-ribityl)lumazine  (chloroplast)

5. diaminohydroxyphosphoribosylaminopyrimidine deaminase; 3.5.4.26 (R03459)
   H2O, water + H+, proton + 2,5-Diamino-6-(5-phospho-D-ribosylamino)pyrimidin-4(3H)-one -> Ammonia + 5-Amino-6-(5'-phosphoribosylamino)uracil  (chloroplast)
   Genes: EZV62_009837

6. aminodioxyphosphoribosylaminopyrimidine reductase; 1.1.1.193 (R03458)
   NADPH + H+, proton + 5-Amino-6-(5'-phosphoribosylamino)uracil -> NADP+ + 5-Amino-6-(5'-phospho-D-ribitylamino)uracil  (chloroplast)

7. FAD nucleotidohydrolase; 3.6.1.18 (R00160)
   H2O, water + FAD; Flavin adenine dinucleotide -> Adenosine 5-monophosphate + 2 H+, proton + FMN; Riboflavin-5-phosphate  (chloroplast)
   Genes: EZV62_015797

8. FAD synthase; 2.7.7.2 (R00161)
   Adenosine 5-triphosphate + H+, proton + FMN; Riboflavin-5-phosphate -> Diphosphate, Pyrophosphate + FAD; Flavin adenine dinucleotide  (chloroplast)

9. FADH2:NADP+ oxidoreductase (R09520), EC 1.5.1.30, 1.5.1.45
   NADPH + H+, proton + FAD; Flavin adenine dinucleotide <-> NADP+ + FADH2  (chloroplast)
   Genes: unknown gene
   Note: Added for modeling purpose. Some way of activating FAD must be present

10. riboflavin kinase; 2.7.1.26 (R00549)
   Adenosine 5-triphosphate + H+, proton + Riboflavin -> Adenosine 5-diphosphate + FMN; Riboflavin-5-phosphate  (chloroplast)

11. riboflavin synthase; 2.5.1.9 (R00066)
   2 6,7-Dimethyl-8-(D-ribityl)lumazine -> 5-Amino-6-(1-D-ribitylamino)uracil + Riboflavin  (chloroplast)

12. riboflavin transporter (Tr_riboflav)
   Riboflavin [chloroplast] -> Riboflavin [cytosol]
   Note: Riboflavin produced in chloroplasts and metabolized in plastid, cytosol, mitochondrion according to Sandoval et al 2008 ( 10.1074/jbc.M803416200 )

Genes: EZV62_014715, EZV62_009837, EZV62_015797